SRR9222184.asm1 (Gibbons-Lab/2021_microbiome_course_data): genome-scale metabolic model of an organism or community that the file does not name
File SRR9222184.asm1.xml.gz in the GitHub repository Gibbons-Lab/2021_microbiome_course_data.
Description: This model was built with CarveMe version 1.5.1

The model has 2324 reactions, 1427 metabolites and 710 genes. Metabolites by compartment: cytosol 899, extracellular space 282, periplasm 246.
The model file names no subsystems; reactions are grouped by the subsystem or pathway that their identifiers have in BiGG, VMH, KEGG or MetaCyc, so a group may be only a fragment of its pathway.

Subsystems (reactions, genes):
- Exchange and demand reactions: 280, 0
- Transport, Inner Membrane: 183, 119
- Transport: 179, 161
- Nucleotide Salvage Pathway: 118, 60
- Alternate Carbon Metabolism: 111, 102
- Glycerophospholipid metabolism: 107, 21
- Cofactor and Prosthetic Group Biosynthesis: 101, 88
- Transport, Outer Membrane Porin: 83, 7
- Transport, extracellular: 55, 42
- Nucleotide Metabolism: 51, 22
- Inorganic Ion Transport and Metabolism: 49, 63
- Reactions with no subsystem: 37, 24
- Amino Acid Metabolism: 36, 17
- Arginine and proline metabolism: 36, 24
- Cell Envelope Biosynthesis: 34, 29
- Transport, Outer Membrane: 31, 0
- Glycolysis / Gluconeogenesis: 30, 44
- Purine and Pyrimidine Biosynthesis: 29, 28
- Murein Recycling: 26, 24
- PHAs Metabolism: 22, 1
- Valine, leucine, and isoleucine metabolism: 21, 10
- Oxidative Phosphorylation: 20, 23
- Transport, ABC system: 19, 10
- Cofactor and Prosthetic Group Metabolism: 19, 24
- Methionine Metabolism: 18, 15
- Tyrosine, Tryptophan, and Phenylalanine Metabolism: 17, 13
- Carbohydrates and related molecules: 16, 10
- Threonine and Lysine Metabolism: 16, 21
- Cysteine Metabolism: 15, 15
- Pyruvate metabolism: 15, 21
- Starch and sucrose metabolism: 14, 15
- Nitrogen metabolism: 14, 8
- Pentose phosphate pathway: 14, 15
- Nucleotides and nucleic acids: 13, 8
- Folate Metabolism: 13, 12
- Alternate Carbon and Nitrogen source, Dipeptide Metabolism: 13, 1
- Butanoate metabolism: 12, 10
- Secondary transporters: 12, 14
- Amino acids and related molecules: 12, 7
- Purine metabolism: 12, 10
- ATP-driven transport: 12, 14
- Fatty Acid Metabolism: 12, 3
- Glycine and Serine Metabolism: 11, 12
- Carbohydrate Metabolism: 10, 9
- Histidine metabolism: 10, 5
- Xenobiotic tolerance: 10, 1
- Murein Biosynthesis: 10, 8
- Fructose and mannose metabolism: 9, 7
- Citric Acid Cycle: 9, 10
- Vitamins and Cofactor Biosynthesis: 8, 5
- Alanine and Aspartate Metabolism: 8, 14
- Transport of unknown mechanism: 8, 1
- Pyrimidine metabolism: 8, 7
- Metabolite Repair: 8, 1
- Membrane Lipid Metabolism: 7, 7
- Glycine, serine and threonine metabolism: 7, 6
- Alternate Carbon and Nitrogen source, Amines and Polyamines Metabolism: 7, 2
- Galactose metabolism: 7, 8
- Folate biosynthesis: 7, 4
- Glutamate metabolism: 7, 13
- Lipid Metabolism: 7, 5
- Aromatic Compound degradation: 6, 3
- Polyprenyl Metabolism: 6, 3
- Iron uptake and metabolism: 6, 6
- Mannan Metabolism: 6, 0
- Methylglyoxal Metabolism: 5, 10
- Nucleotides: 5, 2
- Lysine metabolism: 5, 2
- Pyrimidine catabolism: 5, 2
- Glyoxylate and dicarboxylate metabolism: 5, 6
- NAD Metabolism: 5, 4
- Fatty acid activation: 5, 1
- Other Amino Acid Metabolism: 4, 3
- Selenoamino acid metabolism: 4, 2
- Lysine biosynthesis: 4, 5
- Redox Metabolism: 4, 4
- Alginate biosynthesis: 4, 1
- PEP-dependent transporter: 4, 7
- Oxidoreduction of electron transfer metabolites: 4, 6
- Membrane bioenergetics: 4, 5
- Valine, leucine and isoleucine degradation: 4, 1
- Fatty acid synthesis: 4, 6
- Terpenoid backbone biosynthesis: 4, 4
- Xylan Metabolism: 4, 2
- Anaplerotic Reactions: 4, 4
- Central Metabolism: 3, 2
- Pantothenate and CoA biosynthesis: 3, 1
- Energy Production and Conversion: 3, 3
- Riboflavin metabolism: 3, 4
- Purine metabolism (De novo): 3, 4
- Stickland Reaction: 3, 2
- Vitamin B12 and protoheme metabolism: 3, 3
- Sulfur metabolism: 3, 2
- Transport, solvent extrusion: 3, 1
- Alternate Carbon, Ascorbate and Aldarate Metabolism: 3, 1
- TCA cycle: 3, 3
- Thiamine metabolism: 3, 1
- Cell Wall/Membrane/Envelope Metabolism: 3, 3
- Alanine, aspartate and glutamate metabolism: 2, 3
- Fatty Acid Degradation: 2, 1
- Glycerolipid metabolism: 2, 5
- Tryptophan metabolism: 2, 4
- Ubiquinone and other terpenoid-quinone biosynthesis: 2, 2
- Phenylalanine, tyrosine and tryptophan biosynthesis: 2, 2
- ROS Detoxification: 2, 2
- One carbon pool by folate: 2, 3
- Phosphate and sulfur: 2, 0
- Glucan Metabolism: 2, 1
- Glyoxylate Metabolism: 2, 2
- Glutathione metabolism: 2, 3
- Lipids: 2, 5
- Nitrite metabolism: 2, 2
- Nicotinate and nicotinamide metabolism: 2, 1
- Channel-type facilitator: 2, 6
- Biomass and maintenance functions: 2, 2
- Vitamin B6 metabolism: 2, 1
- Gluconeogenesis: 2, 0
- Phenylalanine metabolism: 2, 1
- Phosphonate and phosphate metabolism: 2, 2
- Inorganic polyphosphates metabolism: 2, 1
- Aminosugar metabolism: 2, 4
- 1 2 Propanediol Catabolism: 1, 0
- Alternate Carbon: 1, 1
- Aromatic Acid Breakdown: 1, 1
- Cofactor and Prosthetic Group Biosynthesis, Thiamine Metabolism: 1, 0
- Aminosugars metabolism: 1, 1
- Vitamins & Cofactor Biosynthesis: 1, 0
- aminophosphonate metabolism: 1, 0
- Coenzymes and prosthetic groups: 1, 1
- IMP Biosynthesis: 1, 2
- Lysine degradation: 1, 0
- Cofactor and Prosthetic Group Biosynthesis, Pantothenate and CoA Biosynthesis: 1, 1
- Pentose and glucuronate interconversions: 1, 2
- Urea cycle/amino group metabolism: 1, 1
- Cell Envelope Biosynthesis, Cellulose Metabolism: 1, 1
- Other function: 1, 1
- Carbon metabolism: 1, 0
- Pyrimidine Biosynthesis: 1, 1
- Methionine Salvage: 1, 0
- Methane metabolism: 1, 4
- Cholesterol metabolism: 1, 4
- Hydrogen production: 1, 3
- Teichoic acid biosynthesis: 1, 2
- Sulfite metabolism: 1, 0
- Citrate cycle (TCA cycle): 1, 1
- Fatty acid elongation: 1, 5
- Laminarine Metabolism: 1, 1
- Photosynthesis: 1, 1
- Inositol Metabolism: 1, 0
- Propanoate metabolism: 1, 0
- beta-Alanine metabolism: 1, 1
- Respiratory chain: 1, 1
- Other: 1, 0
- ORN transport: 1, 1
- Porphyrin and chlorophyll metabolism: 1, 1
- Aromatic Compounds Degradation, Homogentisate pathway: 1, 0
- CoA Biosynthesis: 1, 1
- Translation: 1, 2
- Raffinose Metabolism: 1, 3
- Alternate Carbon source: 1, 1
- Glycogen and sucrose metabolism: 1, 1
- Thiamin Biosynthesis: 1, 1
- Amino sugar and nucleotide sugar metabolism: 1, 1
- Peptidoglycan Metabolism: 1, 1

Biomass reaction Biomass reaction: 0.000223 10-Formyltetrahydrofolate + 0.513689 L-Alanine + 0.000223 S-Adenosyl-L-methionine + 0.295792 L-Arginine + 0.241055 L-Asparagine + 0.241055 L-Aspartate + 54.1248 ATP + 0.005205 Calcium + 0.005205 Chloride + 0.000576 Coenzyme A + 0.0001 Co2+ + 0.133508 CTP + 0.000709 Copper + 0.09158 L-Cysteine + 0.026166 DATP + 0.027017 DCTP + 0.027017 DGTP + 0.026166 DTTP + 0.000223 Flavin adenine dinucleotide oxidized + 0.006715 Fe2+ + 0.007808 Iron (Fe3+) + 0.26316 L-Glutamine + 0.26316 L-Glutamate + 0.612638 Glycine + 0.215096 GTP + 48.6015 H2O + 0.094738 L-Histidine + 0.290529 L-Isoleucine + 0.195193 Potassium + 0.450531 L-Leucine + 0.343161 L-Lysine + 0.153686 L-Methionine + 0.008675 Magnesium + 0.000223 5,10-Methylenetetrahydrofolate + 0.000691 Manganese + 0.0001 Menaquinol 8 + 0.001831 Nicotinamide adenine dinucleotide + 0.000447 Nicotinamide adenine dinucleotide phosphate + 0.185265 L-Phenylalanine + 0.221055 L-Proline + 0.000223 Pyridoxal 5'-phosphate + 0.000223 Riboflavin C17H20N4O6 + 0.215792 L-Serine + 0.004338 Sulfate + 0.000223 5,6,7,8-Tetrahydrofolate + 0.000223 Thiamine diphosphate + 0.253687 L-Threonine + 0.056843 L-Tryptophan + 0.137896 L-Tyrosine + 0.1 Undecaprenyl-diphospho-N-acetylmuramoyl-(N-acetylglucosamine)-L-ala-D-glu-meso-2,6-diaminopimeloyl-D-ala-D-ala + 0.144104 UTP + 0.423162 L-Valine + 0.000341 Zinc => 53.95 ADP + 53.95 H+ + 53.9457 Phosphate + 0.773903 Diphosphate